Cardiolipin Biosynthesis CL(15:0/a-15:0/18:0/i-22:0) (SMP0300398)

Organism: Mus musculus
Category: Metabolite Pathway / Metabolic

Summary:
Cardiolipin (CL) is an important component of the inner mitochondrial membrane where it constitutes about 20% of the total lipid composition. It is essential for the optimal function of numerous enzymes that are involved in mitochondrial energy metabolism (Wikipedia). Cardiolipin biosynthesis occurs mainly in the mitochondria, but there also exists an alternative synthesis route for CDP-diacylglycerol that takes place in the endoplasmic reticulum. This second route may supplement this pathway. All membrane-localized enzymes are coloured dark green in the image. First, dihydroxyacetone phosphate (or glycerone phosphate) from glycolysis is used by the cytosolic enzyme glycerol-3-phosphate dehydrogenase [NAD(+)] to synthesize sn-glycerol 3-phosphate. Second, the mitochondrial outer membrane enzyme glycerol-3-phosphate acyltransferase esterifies an acyl-group to the sn-1 position of sn-glycerol 3-phosphate to form 1-acyl-sn-glycerol 3-phosphate (lysophosphatidic acid or LPA). Third, the enzyme 1-acyl-sn-glycerol-3-phosphate acyltransferase converts LPA into phosphatidic acid (PA or 1,2-diacyl-sn-glycerol 3-phosphate) by esterifying an acyl-group to the sn-2 position of the glycerol backbone. PA is then transferred to the inner mitochondrial membrane to continue cardiolipin synthesis. Fourth, magnesium-dependent phosphatidate cytidylyltransferase catalyzes the conversion of PA into CDP-diacylglycerol. Fifth, CDP-diacylglycerol--glycerol-3-phosphate 3-phosphatidyltransferase synthesizes phosphatidylglycerophosphate (PGP). Sixth, phosphatidylglycerophosphatase and protein-tyrosine phosphatase dephosphorylates PGP to form phosphatidylglycerol (PG). Last, cardiolipin synthase catalyzes the synthesis of cardiolipin by transferring a phosphatidyl group from a second CDP-diacylglycerol to PG. It requires a divalent metal cation cofactor.

Reactions among these elements:
1. Dihydroxyacetone phosphate + NADH => Glycerol 3-phosphate + NAD; enzyme: Glycerol-3-phosphate dehydrogenase [NAD(+)], cytoplasmic (Gpd1)
2. CDP-DG(15:0/15:0) + Glycerol 3-phosphate => PGP(15:0/15:0) + Cytidine monophosphate; enzyme: CDP-diacylglycerol--glycerol-3-phosphate 3-phosphatidyltransferase, mitochondrial

Proteins:
Glycerol-3-phosphate dehydrogenase [NAD(+)], cytoplasmic (Gpd1, P13707); Glycerol-3-phosphate dehydrogenase [NAD(+)], cytoplasmic (Gpd1, Q5DTS5); 1-Acyl-sn-glycerol-3-phosphate acyltransferase epsilon (Agpat5, Q9D1E8); 1-acyl-sn-glycerol-3-phosphate acyltransferase epsilon (Agpat5, Q8CGN6); Phosphatidate cytidylyltransferase 2 (Cds2, Q99L43); Phosphatidate cytidylyltransferase 2 (Cds2, Q6NSU1); CDP-diacylglycerol--glycerol-3-phosphate 3-phosphatidyltransferase, mitochondrial (Pgs1, Q8BHF7); CDP-diacylglycerol--glycerol-3-phosphate 3-phosphatidyltransferase, mitochondrial (Pgs1, Q8R4R7); Phosphatidylglycerophosphatase and protein-tyrosine phosphatase 1 (Ptpmt1, Q66GT5); Phosphatidylglycerophosphatase and protein-tyrosine phosphatase 1 (Ptpmt1, Q9D622); Glycerol-3-phosphate acyltransferase; Cardiolipin synthase

Genes in the diagram:
Gpam, Crls1

Metabolites:
CDP-DG(15:0/15:0); Coenzyme A; Cytidine monophosphate; Cytidine triphosphate; Dihydroxyacetone phosphate; Glycerol 3-phosphate; Hydrogen Ion; LysoPA(15:0/0:0); NAD; NADH; Oleoyl-CoA; PA(15:0/15:0); PG(16:0/16:0); PGP(15:0/15:0); Phosphate; Pyrophosphate; Tetradecanoyl-CoA ; Water

References:
PMID 3027100, PMID 3755721, PMID 3015943, PMID 1721057, PMID 16682971, PMID 16141072